Purine metabolism - Geobacillus sp. JS12
KEGG pathway gej00230
Organism: Geobacillus sp. JS12 (Prokaryotes > Bacteria > Bacilli > Geobacillus)
The steps and any description are KEGG's general ones. This genome's genes are matched to them by orthology.
Class: Metabolism > Nucleotide metabolism

[De novo purine biosynthesis, PRPP + glutamine => IMP (module M00048, complete in this genome)]
(1) 5-Phospho-alpha-D-ribose 1-diphosphate + L-Glutamine => 5-Phosphoribosylamine. 5-Phosphoribosylamine + Diphosphate + L-Glutamate <=> L-Glutamine + 5-Phospho-alpha-D-ribose 1-diphosphate + H2O (R01072, EC 2.4.2.14). Catalysed by amidophosphoribosyltransferase: A0V43_17160.
(2) 5-Phosphoribosylamine => 5'-Phosphoribosylglycinamide. ATP + 5-Phosphoribosylamine + Glycine <=> ADP + Orthophosphate + 5'-Phosphoribosylglycinamide (R04144, EC 6.3.4.13). Catalysed by phosphoribosylamine---glycine ligase: A0V43_17180.
(3) 5'-Phosphoribosylglycinamide => 5'-Phosphoribosyl-N-formylglycinamide. 10-Formyltetrahydrofolate + 5'-Phosphoribosylglycinamide <=> Tetrahydrofolate + 5'-Phosphoribosyl-N-formylglycinamide (R04325, EC 2.1.2.2). Catalysed by phosphoribosylglycinamide formyltransferase 1: A0V43_17170.
(4) 5'-Phosphoribosyl-N-formylglycinamide => 2-(Formamido)-N1-(5'-phosphoribosyl)acetamidine. ATP + 5'-Phosphoribosyl-N-formylglycinamide + L-Glutamine + H2O <=> ADP + Orthophosphate + 2-(Formamido)-N1-(5'-phosphoribosyl)acetamidine + L-Glutamate (R04463, EC 6.3.5.3). Catalysed by phosphoribosylformylglycinamidine synthase subunit PurS: A0V43_17145; phosphoribosylformylglycinamidine synthase subunit PurQ / glutaminase: A0V43_17150; phosphoribosylformylglycinamidine synthase subunit PurL: A0V43_17155.
(5) 2-(Formamido)-N1-(5'-phosphoribosyl)acetamidine => Aminoimidazole ribotide. ATP + 2-(Formamido)-N1-(5'-phosphoribosyl)acetamidine <=> ADP + Orthophosphate + Aminoimidazole ribotide (R04208, EC 6.3.3.1). Catalysed by phosphoribosylformylglycinamidine cyclo-ligase: A0V43_17165.
(6) Aminoimidazole ribotide => 5-Carboxyamino-1-(5-phospho-D-ribosyl)imidazole. ATP + Aminoimidazole ribotide + HCO3- <=> ADP + Orthophosphate + 5-Carboxyamino-1-(5-phospho-D-ribosyl)imidazole (R07404, EC 6.3.4.18). Catalysed by 5-(carboxyamino)imidazole ribonucleotide synthase: A0V43_17130.
(7) 5-Carboxyamino-1-(5-phospho-D-ribosyl)imidazole <=> 1-(5-Phospho-D-ribosyl)-5-amino-4-imidazolecarboxylate (R07405, EC 5.4.99.18). Catalysed by 5-(carboxyamino)imidazole ribonucleotide mutase: A0V43_17125.
(8) 1-(5-Phospho-D-ribosyl)-5-amino-4-imidazolecarboxylate <=> 1-(5'-Phosphoribosyl)-5-amino-4-(N-succinocarboxamide)-imidazole. ATP + 1-(5-Phospho-D-ribosyl)-5-amino-4-imidazolecarboxylate + L-Aspartate <=> ADP + Orthophosphate + 1-(5'-Phosphoribosyl)-5-amino-4-(N-succinocarboxamide)-imidazole (R04591, EC 6.3.2.6). Catalysed by phosphoribosylaminoimidazole-succinocarboxamide synthase: A0V43_17140.
(9) 1-(5'-Phosphoribosyl)-5-amino-4-(N-succinocarboxamide)-imidazole <=> 1-(5'-Phosphoribosyl)-5-amino-4-imidazolecarboxamide. 1-(5'-Phosphoribosyl)-5-amino-4-(N-succinocarboxamide)-imidazole <=> Fumarate + 1-(5'-Phosphoribosyl)-5-amino-4-imidazolecarboxamide (R04559, EC 4.3.2.2). Catalysed by adenylosuccinate lyase: A0V43_17135.
(10) 1-(5'-Phosphoribosyl)-5-amino-4-imidazolecarboxamide => 1-(5'-Phosphoribosyl)-5-formamido-4-imidazolecarboxamide. 10-Formyltetrahydrofolate + 1-(5'-Phosphoribosyl)-5-amino-4-imidazolecarboxamide <=> Tetrahydrofolate + 1-(5'-Phosphoribosyl)-5-formamido-4-imidazolecarboxamide (R04560, EC 2.1.2.3). Catalysed by phosphoribosylaminoimidazolecarboxamide formyltransferase / IMP cyclohydrolase: purH (A0V43_17175).
(11) 1-(5'-Phosphoribosyl)-5-formamido-4-imidazolecarboxamide <=> IMP. IMP + H2O <=> 1-(5'-Phosphoribosyl)-5-formamido-4-imidazolecarboxamide (R01127, EC 3.5.4.10). Catalysed by phosphoribosylaminoimidazolecarboxamide formyltransferase / IMP cyclohydrolase: purH.

[Deoxyribonucleotide biosynthesis, ADP/GDP/CDP/UDP => dATP/dGTP/dCTP/dUTP (module M00053, complete in this genome)]
(1) ADP => dADP. dADP + Thioredoxin disulfide + H2O <=> Thioredoxin + ADP (R02017, EC 1.17.4.1). Catalysed by ribonucleoside-diphosphate reductase alpha chain: A0V43_01895, A0V43_09995; ribonucleoside-diphosphate reductase beta chain: A0V43_01900, A0V43_11765.
(2) dADP <=> dATP. ATP + dADP <=> ADP + dATP (R01137, EC 2.7.4.6). Catalysed by nucleoside-diphosphate kinase: A0V43_09025.
(3) New starting compound: GDP => dGDP. dGDP + Thioredoxin disulfide + H2O <=> GDP + Thioredoxin (R02019, EC 1.17.4.1). Catalysed by ribonucleoside-diphosphate reductase alpha chain: A0V43_01895, A0V43_09995; ribonucleoside-diphosphate reductase beta chain: A0V43_01900, A0V43_11765.
(4) dGDP <=> dGTP. ATP + dGDP <=> ADP + dGTP (R01857, EC 2.7.4.6). Catalysed by nucleoside-diphosphate kinase: A0V43_09025.
(5) New starting compound: CDP => dCDP. dCDP + Thioredoxin disulfide + H2O <=> Thioredoxin + CDP (R02024, EC 1.17.4.1). Catalysed by ribonucleoside-diphosphate reductase alpha chain: A0V43_01895, A0V43_09995; ribonucleoside-diphosphate reductase beta chain: A0V43_01900, A0V43_11765.
(6) dCDP => dCTP. ATP + dCDP <=> ADP + dCTP (R02326, EC 2.7.4.6). Catalysed by nucleoside-diphosphate kinase: A0V43_09025.
(7) New starting compound: UDP => dUDP. dUDP + Thioredoxin disulfide + H2O <=> Thioredoxin + UDP (R02018, EC 1.17.4.1). Catalysed by ribonucleoside-diphosphate reductase alpha chain: A0V43_01895, A0V43_09995; ribonucleoside-diphosphate reductase beta chain: A0V43_01900, A0V43_11765.
(8) dUDP => dUTP. ATP + dUDP <=> ADP + dUTP (R02331, EC 2.7.4.6). Catalysed by nucleoside-diphosphate kinase: A0V43_09025.

[Adenine ribonucleotide degradation, AMP => Urate (module M00958, partly present)]
(1) AMP => IMP. Reaction R00181. No gene is listed for this step.
(2) IMP => Inosine. IMP + H2O <=> Inosine + Orthophosphate (R01126, EC 3.1.3.5). Catalysed by 5'-nucleotidase: A0V43_06170.
(3) From the substrate of step 1: AMP => Adenosine. AMP + H2O <=> Adenosine + Orthophosphate (R00183, EC 3.1.3.5). Catalysed by 5'-nucleotidase: A0V43_06170.
(4) Adenosine => Inosine. Adenosine + H2O <=> Inosine + Ammonia (R01560, EC 3.5.4.4). Catalysed by purine-nucleoside/S-methyl-5'-thioadenosine phosphorylase / adenosine deaminase: A0V43_02815.
(5) Inosine <=> Hypoxanthine. Inosine + Orthophosphate <=> Hypoxanthine + alpha-D-Ribose 1-phosphate (R01863, EC 2.4.2.1). Catalysed by purine-nucleoside phosphorylase: A0V43_09505; purine-nucleoside/S-methyl-5'-thioadenosine phosphorylase / adenosine deaminase: A0V43_02815.
(6) Hypoxanthine => Xanthine. Hypoxanthine + NAD+ + H2O <=> Xanthine + NADH + H+ (R01768, EC 1.17.1.4). Catalysed by xanthine dehydrogenase FAD-binding subunit: A0V43_08425; xanthine dehydrogenase iron-sulfur-binding subunit: A0V43_08415.
(7) Xanthine => Urate. Xanthine + NAD+ + H2O <=> Urate + NADH + H+ (R02103, EC 1.17.1.4). Catalysed by xanthine dehydrogenase FAD-binding subunit: A0V43_08425; xanthine dehydrogenase iron-sulfur-binding subunit: A0V43_08415.

[Guanine ribonucleotide biosynthesis, IMP => GDP,GTP (module M00050, partly present)]
(1) IMP => Xanthosine 5'-phosphate. Reaction R01130. No gene is listed for this step.
(2) Xanthosine 5'-phosphate => GMP. ATP + Xanthosine 5'-phosphate + Ammonia <=> AMP + Diphosphate + GMP (R01230, EC 6.3.5.2). Catalysed by GMP synthase (glutamine-hydrolysing): A0V43_17065. Alternatively: ATP + Xanthosine 5'-phosphate + L-Glutamine + H2O <=> AMP + Diphosphate + GMP + L-Glutamate (R01231, EC 6.3.5.2). Catalysed by GMP synthase (glutamine-hydrolysing): A0V43_17065.
(3) GMP <=> GDP. ATP + GMP <=> ADP + GDP (R00332, EC 2.7.4.8). Catalysed by guanylate kinase: A0V43_02975.
(4) GDP <=> GTP. ATP + GDP <=> ADP + GTP (R00330, EC 2.7.4.6). Catalysed by nucleoside-diphosphate kinase: A0V43_09025.

[Adenine ribonucleotide biosynthesis, IMP => ADP,ATP (module M00049, partly present)]
(1) IMP => N6-(1,2-Dicarboxyethyl)-AMP. GTP + IMP + L-Aspartate <=> GDP + Orthophosphate + N6-(1,2-Dicarboxyethyl)-AMP (R01135, EC 6.3.4.4). Catalysed by adenylosuccinate synthase: A0V43_15030.
(2) N6-(1,2-Dicarboxyethyl)-AMP => AMP. N6-(1,2-Dicarboxyethyl)-AMP <=> Fumarate + AMP (R01083, EC 4.3.2.2). Catalysed by adenylosuccinate lyase: A0V43_17135.
(3) AMP <=> ADP. Reaction R00127 or R00333. No gene is listed for this step.
(4) ADP <=> ATP. ATP + NDP <=> ADP + Nucleoside triphosphate (R00331, EC 2.7.4.6). Catalysed by nucleoside-diphosphate kinase: A0V43_09025.

[Guanine ribonucleotide degradation, GMP => Urate (module M00959, partly present)]
(1) GMP => Guanosine. GMP + H2O <=> Guanosine + Orthophosphate (R01227, EC 3.1.3.5). Catalysed by 5'-nucleotidase: A0V43_06170.
(2) Guanosine <=> Guanine. Guanosine + Orthophosphate <=> Guanine + alpha-D-Ribose 1-phosphate (R02147, EC 2.4.2.1). Catalysed by purine-nucleoside phosphorylase: A0V43_09505; purine-nucleoside/S-methyl-5'-thioadenosine phosphorylase / adenosine deaminase: A0V43_02815.
(3) Guanine => Xanthine. Reaction R01676. No gene is listed for this step.
(4) Xanthine => Urate. Reaction R02103 (A0V43_08425, A0V43_08415), as in step 7 of module M00958.

[Further reactions]
  5-Hydroxyisourate => 5-Hydroxy-2-oxo-4-ureido-2,5-dihydro-1H-imidazole-5-carboxylate. 5-Hydroxyisourate + H2O <=> 5-Hydroxy-2-oxo-4-ureido-2,5-dihydro-1H-imidazole-5-carboxylate (R06601, EC 3.5.2.17). Catalysed by 5-hydroxyisourate hydrolase: A0V43_08410.
  D-Ribose 5-phosphate => 5-Phospho-alpha-D-ribose 1-diphosphate. ATP + D-Ribose 5-phosphate <=> AMP + 5-Phospho-alpha-D-ribose 1-diphosphate (R01049, EC 2.7.6.1). Catalysed by ribose-phosphate pyrophosphokinase: A0V43_15430.
  1-(5'-Phosphoribosyl)-5-amino-4-imidazolecarboxamide <=> 5-Amino-4-imidazolecarboxyamide. 1-(5'-Phosphoribosyl)-5-amino-4-imidazolecarboxamide + Diphosphate <=> 5-Amino-4-imidazolecarboxyamide + 5-Phospho-alpha-D-ribose 1-diphosphate (R04378, EC 2.4.2.7). Catalysed by adenine phosphoribosyltransferase: A0V43_10760.
  Adenine => Hypoxanthine. Adenine + H2O <=> Hypoxanthine + Ammonia (R01244, EC 3.5.4.2). Catalysed by adenine deaminase: A0V43_07605, A0V43_08235, A0V43_17190.
  Hypoxanthine => IMP. IMP + Diphosphate <=> Hypoxanthine + 5-Phospho-alpha-D-ribose 1-diphosphate (R01132, EC 2.4.2.8). Catalysed by hypoxanthine phosphoribosyltransferase: A0V43_15525.
  Adenine <=> Deoxyadenosine. Deoxyadenosine + Orthophosphate <=> Adenine + 2-Deoxy-D-ribose 1-phosphate (R02557, EC 2.4.2.1). Catalysed by purine-nucleoside phosphorylase: A0V43_09505.
  dAMP <=> Deoxyadenosine. dAMP + H2O <=> Deoxyadenosine + Orthophosphate (R02088, EC 3.1.3.5). Catalysed by 5'-nucleotidase: A0V43_06170.
  Deoxyinosine <=> Hypoxanthine. Deoxyinosine + Orthophosphate <=> Hypoxanthine + 2-Deoxy-D-ribose 1-phosphate (R02748, EC 2.4.2.1). Catalysed by purine-nucleoside phosphorylase: A0V43_09505.
  AMP <=> Adenine. AMP + Diphosphate <=> Adenine + 5-Phospho-alpha-D-ribose 1-diphosphate (R00190, EC 2.4.2.7). Catalysed by adenine phosphoribosyltransferase: A0V43_10760.
  Adenosine <=> Adenine. Adenosine + Orthophosphate <=> Adenine + alpha-D-Ribose 1-phosphate (R01561, EC 2.4.2.1). Catalysed by purine-nucleoside phosphorylase: A0V43_09505; purine-nucleoside/S-methyl-5'-thioadenosine phosphorylase / adenosine deaminase: A0V43_02815.
  Xanthine => Xanthosine 5'-phosphate. Xanthosine 5'-phosphate + Diphosphate <=> Xanthine + 5-Phospho-alpha-D-ribose 1-diphosphate (R02142, EC 2.4.2.22, 2.4.2.8). Catalysed by hypoxanthine phosphoribosyltransferase: A0V43_15525; xanthine phosphoribosyltransferase: A0V43_05120.
  Xanthosine 5'-phosphate => Xanthosine. Xanthosine 5'-phosphate + H2O <=> Xanthosine + Orthophosphate (R02719, EC 3.1.3.5). Catalysed by 5'-nucleotidase: A0V43_06170.
  Xanthosine <=> Xanthine. Xanthosine + Orthophosphate <=> Xanthine + alpha-D-Ribose 1-phosphate (R02297, EC 2.4.2.1). Catalysed by purine-nucleoside phosphorylase: A0V43_09505.
  Urea => HCO3- + Ammonia. Urea + 2 H2O <=> HCO3- + 2 Ammonia (R13420, EC 3.5.1.5). Catalysed by urease subunit alpha: ureC (A0V43_07185); urease subunit beta: A0V43_07190; urease subunit gamma: A0V43_07195.
  Guanine => GMP. GMP + Diphosphate <=> Guanine + 5-Phospho-alpha-D-ribose 1-diphosphate (R01229, EC 2.4.2.22, 2.4.2.8). Catalysed by hypoxanthine phosphoribosyltransferase: A0V43_15525; xanthine phosphoribosyltransferase: A0V43_05120.
  dGTP => dGMP. dGTP + H2O <=> dGMP + Diphosphate (R01855, EC 3.6.1.-). Catalysed by XTP/dITP diphosphohydrolase: A0V43_11190.
  dGMP <=> Deoxyguanosine. dGMP + H2O <=> Deoxyguanosine + Orthophosphate (R01968, EC 3.1.3.5). Catalysed by 5'-nucleotidase: A0V43_06170.
  dGMP <=> dGDP. ATP + dGMP <=> ADP + dGDP (R02090, EC 2.7.4.8). Catalysed by guanylate kinase: A0V43_02975.
  N6-Succino-2-amino-2'-deoxyadenylate => dZMP. N6-Succino-2-amino-2'-deoxyadenylate <=> dZMP + Fumarate (R12851, EC 4.3.2.2). Catalysed by adenylosuccinate lyase: A0V43_17135.
  dZMP => dZDP. dZMP + ATP <=> dZDP + ADP (R12852, EC 2.7.4.8). Catalysed by guanylate kinase: A0V43_02975.
  dZDP => dZTP. dZDP + ATP <=> dZTP + ADP (R12853, EC 2.7.4.6). Catalysed by nucleoside-diphosphate kinase: A0V43_09025.
  Deoxyguanosine <=> Guanine. Deoxyguanosine + Orthophosphate <=> Guanine + 2-Deoxy-D-ribose 1-phosphate (R01969, EC 2.4.2.1). Catalysed by purine-nucleoside phosphorylase: A0V43_09505.
  GTP => Guanosine 3'-diphosphate 5'-triphosphate. ATP + GTP <=> AMP + Guanosine 3'-diphosphate 5'-triphosphate (R00429, EC 2.7.6.5). Catalysed by GTP diphosphokinase / guanosine-3',5'-bis(diphosphate) 3'-diphosphatase: A0V43_10755; GTP pyrophosphokinase: A0V43_01565.
  Guanosine 3',5'-bis(diphosphate) <=> GDP. Guanosine 3',5'-bis(diphosphate) + H2O <=> GDP + Diphosphate (R00336, EC 3.1.7.2). Catalysed by GTP diphosphokinase / guanosine-3',5'-bis(diphosphate) 3'-diphosphatase: A0V43_10755.
  IDP <=> ITP. ATP + IDP <=> ADP + ITP (R00722, EC 2.7.4.6). Catalysed by nucleoside-diphosphate kinase: A0V43_09025.
  ITP => IMP. ITP + H2O <=> IMP + Diphosphate (R00720, EC 3.6.1.66). Catalysed by XTP/dITP diphosphohydrolase: A0V43_11190.
  ADP-ribose => D-Ribose 5-phosphate. ADP-ribose + H2O <=> AMP + D-Ribose 5-phosphate (R01054, EC 3.6.1.13, 3.6.1.-). Catalysed by ADP-ribose diphosphatase: A0V43_09540.
  alpha-D-Ribose 1-phosphate <=> D-Ribose 5-phosphate (R01057, EC 5.4.2.2, 5.4.2.7). Catalysed by phosphoglucomutase: A0V43_00370; phosphopentomutase: A0V43_09510; phosphomannomutase / phosphoglucomutase: A0V43_17625.
  XTP => Xanthosine 5'-phosphate. XTP + H2O <=> Xanthosine 5'-phosphate + Diphosphate (R02720, EC 3.6.1.66). Catalysed by XTP/dITP diphosphohydrolase: A0V43_11190.
  dIDP <=> dITP. ATP + dIDP <=> ADP + dITP (R03530, EC 2.7.4.6). Catalysed by nucleoside-diphosphate kinase: A0V43_09025.
  dITP => 2'-Deoxyinosine 5'-phosphate. dITP + H2O <=> 2'-Deoxyinosine 5'-phosphate + Diphosphate (R03531, EC 3.6.1.66). Catalysed by XTP/dITP diphosphohydrolase: A0V43_11190.
  2',3'-Cyclic AMP => 3'-AMP. 2',3'-Cyclic AMP + H2O <=> 3'-AMP (R03537, EC 3.1.4.16). Catalysed by 2',3'-cyclic-nucleotide 2'-phosphodiesterase / 3'-nucleotidase: A0V43_13755.
  3'-AMP => Adenosine. 3'-AMP + H2O <=> Adenosine + Orthophosphate (R01562, EC 3.1.3.6). Catalysed by 2',3'-cyclic-nucleotide 2'-phosphodiesterase / 3'-nucleotidase: A0V43_13755.
  2',3'-Cyclic GMP => Guanosine 3'-phosphate. 2',3'-Cyclic GMP + H2O <=> Guanosine 3'-phosphate (R05135, EC 3.1.4.16). Catalysed by 2',3'-cyclic-nucleotide 2'-phosphodiesterase / 3'-nucleotidase: A0V43_13755.
  Guanosine 3'-phosphate => Guanosine. Guanosine 3'-phosphate + H2O <=> Guanosine + Orthophosphate (R02148, EC 3.1.3.6). Catalysed by 2',3'-cyclic-nucleotide 2'-phosphodiesterase / 3'-nucleotidase: A0V43_13755.
  Sulfate => Adenylyl sulfate. ATP + Sulfate <=> Diphosphate + Adenylyl sulfate (R00529, EC 2.7.7.4). Catalysed by sulfate adenylyltransferase: sat (A0V43_17855).
  Adenylyl sulfate => 3'-Phosphoadenylyl sulfate. ATP + Adenylyl sulfate <=> ADP + 3'-Phosphoadenylyl sulfate (R00509, EC 2.7.1.25). Catalysed by adenylylsulfate kinase: A0V43_17850.

[Other genes on the map]
  A0V43_08420: xanthine dehydrogenase subunit

[Modules complete in this genome]
  De novo purine biosynthesis, PRPP + glutamine => IMP (M00048)
  Deoxyribonucleotide biosynthesis, ADP/GDP/CDP/UDP => dATP/dGTP/dCTP/dUTP (M00053)
  PRPP biosynthesis, ribose-5P => PRPP (M00005)
